One subsystem of TBhypo3463_SEED_model (joshamilton/Hamilton_acI_2017), a genome-scale metabolic model of an organism or community that the file does not name: 3 reactions and 4 genes.
The model file names no subsystems; reactions are grouped by the subsystem or pathway that their identifiers have in BiGG, VMH, KEGG or MetaCyc, so a group may be only a fragment of its pathway.

1. (S)-lactaldehyde:NAD+ oxidoreductase, EC 1.2.1.21
   L-Lactaldehyde + H2O + NAD <-> 2 H+ + L-Lactate + NADH  (cytosol_0)
   Genes: TBhypo3463_CDS_1412 and TBhypo3463_CDS_1412

2. (S)-Lactate:ferricytochrome-c 2-oxidoreductase, EC 1.1.2.3
   L-Lactate + 2 Cytochrome c3+ <-> 2 H+ + Pyruvate + 2 Cytochrome c2+  (cytosol_0)
   Genes: TBhypo3463_CDS_1279

3. Orthophosphate:oxaloacetate carboxyl-lyase (phosphorylating), EC 4.1.1.31
   2 H+ + Oxaloacetate + Phosphate <-> H2O + CO2 + Phosphoenolpyruvate  (cytosol_0)
   Genes: TBhypo3463_CDS_1500 or TBhypo3463_CDS_2510

Genes: TBhypo3463_CDS_1412, TBhypo3463_CDS_1500, TBhypo3463_CDS_2510, TBhypo3463_CDS_1279

Subsystem: Pyruvate metabolism